Alanine, aspartate and glutamate metabolism in Nostoc punctiforme PCC 73102
Subsystem of Nostoc_punctiforme_PCC_73102_net_KBase_model (jackmeersman/ComputationalBiologyResearch), a genome-scale metabolic model of Nostoc punctiforme PCC 73102. It holds 19 reactions and 26 genes.
The model file names no subsystems; reactions are grouped by the subsystem or pathway that their identifiers have in BiGG, VMH, KEGG or MetaCyc, so a group may be only a fragment of its pathway.

1. Succinate-semialdehyde:NADP+ oxidoreductase, EC 1.2.1.16, 1.2.1.79
   H2O + NADP + 4-Oxobutanoate -> NADPH + Succinate + 2 H+  (cytosol_0)
   Genes: kb|g.27055.CDS.4607

2. N-Acetyl-L-aspartate amidohydrolase, EC 3.5.1.15
   H2O + N-Acetyl-L-aspartate <-> Acetate + L-Aspartate  (cytosol_0)
   Genes: kb|g.27055.CDS.5433

3. L-Aspartic acid:oxygen oxidoreductase (deaminating), EC 1.4.3.16, 1.4.3.2
   H2O + O2 + L-Aspartate -> NH3 + H2O2 + Oxaloacetate  (cytosol_0)
   Genes: kb|g.27055.CDS.4188

4. L-Aspartate:2-oxoglutarate aminotransferase, EC 2.6.1.1
   2-Oxoglutarate + L-Aspartate <-> L-Glutamate + Oxaloacetate  (cytosol_0)
   Genes: kb|g.27055.CDS.45 or kb|g.27055.CDS.835 or kb|g.27055.CDS.855 or kb|g.27055.CDS.23 or kb|g.27055.CDS.4598

5. L glutamine D fructose 6 phosphate isomerase deaminating, EC 2.6.1.16
   L-Glutamine + D-fructose-6-phosphate <-> L-Glutamate + D-Glucosamine phosphate  (cytosol_0)
   Genes: kb|g.27055.CDS.5264

6. S 1 pyrroline 5 carboxylate NAD oxidoreductase, EC 1.5.1.12
   2 H2O + NAD + 1-Pyrroline-5-carboxylate <-> NADH + L-Glutamate + H+  (cytosol_0)
   Genes: kb|g.27055.CDS.5853

7. L-Glutamate:NAD+ oxidoreductase (deaminating), EC 1.4.1.2, 1.4.1.3, 1.4.1.4
   H2O + NAD + L-Glutamate <-> NADH + NH3 + 2-Oxoglutarate + H+  (cytosol_0)
   Genes: kb|g.27055.CDS.3306

8. L-Glutamate:NADP+ oxidoreductase (deaminating), EC 1.4.1.3, 1.4.1.4
   H2O + NADP + L-Glutamate <-> NADPH + NH3 + 2-Oxoglutarate + H+  (cytosol_0)
   Genes: kb|g.27055.CDS.3306

9. L-Glutamate:ammonia ligase (ADP-forming), EC 6.3.1.2
   ATP + NH3 + L-Glutamate -> ADP + Phosphate + L-Glutamine + H+  (cytosol_0)
   Genes: kb|g.27055.CDS.5231

10. L-aspartate:L-glutamine amido-ligase (AMP-forming), EC 6.3.5.4
   H2O + ATP + L-Aspartate + L-Glutamine -> PPi + AMP + L-Glutamate + 2 H+ + L-Asparagine  (cytosol_0)
   Genes: kb|g.27055.CDS.1464 or kb|g.27055.CDS.1219 or kb|g.27055.CDS.1700

11. L glutamate 1 carboxy lyase 4 aminobutanoate forming, EC 4.1.1.15
   L-Glutamate + H+ -> CO2 + GABA  (cytosol_0)
   Genes: kb|g.27055.CDS.826

12. L-Glutamine amidohydrolase, EC 3.5.1.2, 3.5.1.38, 6.3.5.4
   H2O + L-Glutamine -> NH3 + L-Glutamate  (cytosol_0)
   Genes: ((kb|g.27055.CDS.3512 or kb|g.27055.CDS.6762)) or ((kb|g.27055.CDS.5042))

13. L-Citrulline:L-aspartate ligase (AMP-forming), EC 6.3.4.5
   ATP + L-Aspartate + Citrulline <-> PPi + AMP + 2 H+ + L-Argininosuccinate  (cytosol_0)
   Genes: kb|g.27055.CDS.5569

14. 2 Nomega L argininosuccinate arginine lyase fumarate forming, EC 4.3.2.1
   L-Argininosuccinate <-> L-Arginine + Fumarate  (cytosol_0)
   Genes: kb|g.27055.CDS.6969 or kb|g.27055.CDS.5762

15. L-Aspartate ammonia-lyase, EC 3.5.1.38, 4.3.1.1
   L-Aspartate <-> NH3 + Fumarate  (cytosol_0)
   Genes: kb|g.27055.CDS.4098

16. L-Alanine:glyoxylate aminotransferase, EC 2.6.1.44
   L-Alanine + Glyoxalate <-> Pyruvate + Glycine  (cytosol_0)
   Genes: (kb|g.27055.CDS.4398) and (kb|g.27055.CDS.4398)

17. L-Alanine:NAD+ oxidoreductase (deaminating), EC 1.4.1.1
   H2O + NAD + L-Alanine <-> NADH + NH3 + Pyruvate + H+  (cytosol_0)
   Genes: kb|g.27055.CDS.4741

18. Succinate-semialdehyde:NAD+ oxidoreductase, EC 1.2.1.16, 1.2.1.24
   H2O + NAD + 4-Oxobutanoate -> NADH + Succinate + 2 H+  (cytosol_0)
   Genes: kb|g.27055.CDS.4607

19. Carbon dioxide ammonia ligase ADP forming carbamate phosphorylating, EC 6.3.4.16, 6.3.4.16-
   H2O + 2 ATP + CO2 + NH3 <-> 2 ADP + Phosphate + 3 H+ + Carbamoylphosphate  (cytosol_0)
   Genes: kb|g.27055.CDS.6534